Pyruvate metabolism in Acinetobacter baumannii (strain AB307-0294)
Subsystem of Path2Models BMID000000140684, a genome-scale metabolic model of Acinetobacter baumannii (strain AB307-0294). It holds 41 reactions and 72 genes.
The model assigns no subsystems; reactions are grouped by the KEGG pathway of their KEGG reaction, so a group may be only a fragment of its pathway. Arrows are two-way because the pipeline did not curate directions.

- CoA + acetoacetyl-CoA(4-) <-> 2 acetyl-CoA(4-) in the intracellular. Acetyl-CoA:acetyl-CoA C-acetyltransferase (EC 2.3.1.16, 2.3.1.9), encoded by ABBFA_000609 or ABBFA_000619 or ABBFA_001414 or ABBFA_001764 or ABBFA_002137. KEGG R00238.
- dihydrolipoylprotein + acetyl-CoA(4-) <-> CoA + [Dihydrolipoyllysine-residue acetyltransferase] S-acetyldihydrolipoyllysine in the intracellular. acetyl-CoA:enzyme N6-(dihydrolipoyl)lysine S-acetyltransferase (EC 2.3.1.12), encoded by ABBFA_000155 or ABBFA_001794 or ABBFA_000154 or ABBFA_000531 or ABBFA_000765 or ABBFA_001793 or ABBFA_001795 or ABBFA_001796. KEGG R02569.
- H(+) + [Dihydrolipoyllysine-residue acetyltransferase] S-acetyldihydrolipoyllysine + Thiamine diphosphate <-> 2-Hydroxyethyl-ThPP + Enzyme N6-(lipoyl)lysine in the intracellular. R03270 (EC 1.2.4.1), encoded by ABBFA_000154 or ABBFA_001795 or ABBFA_001796 or ABBFA_000155 or ABBFA_000531 or ABBFA_000765 or ABBFA_001793 or ABBFA_001794. KEGG R03270.
- H(+) + H(+) + pyruvate + Thiamine diphosphate <-> CO(2) + 2-Hydroxyethyl-ThPP in the intracellular. pyruvate:thiamin diphosphate acetaldehydetransferase (decarboxylating) (EC 1.2.4.1, 2.2.1.6, 4.1.1.1), encoded by ABBFA_000154 or ABBFA_001795 or ABBFA_001796 or ABBFA_002654 or ABBFA_003012 or ABBFA_003013 or ABBFA_000155 or ABBFA_000531 or ABBFA_000765 or ABBFA_001793 or ABBFA_001794 or MetaCyc_GKC3_156_MONOMER. KEGG R00014.
- H(+) + oxaloacetate + GTP <-> CO(2) + GDP(2-) + phosphoenolpyruvate in the intracellular. GTP:oxaloacetate carboxy-lyase (adding GTP;phosphoenolpyruvate-forming) (EC 4.1.1.32), encoded by ABBFA_000807 or ABBFA_000031 or MetaCyc_GKC3_813_MONOMER. KEGG R00431.
- H(+) + CO(2) + phosphoenolpyruvate + IDP <-> ITP(3-) + oxaloacetate in the intracellular. ITP:oxaloacetate carboxy-lyase (adding ITP; phosphoenolpyruvate-forming) (EC 4.1.1.32, 4.1.1.49), encoded by ABBFA_000807 or ABBFA_000031. KEGG R00726.
- H(+) + NADH(2-) + oxaloacetate <-> NAD(+) + (S)-malate in the intracellular. (S)-malate:NAD+ oxidoreductase (EC 1.1.1.299, 1.1.1.37, 1.1.1.38), encoded by ABBFA_000492 or MetaCyc_GKC3_494_MONOMER. KEGG R00342.
- H2O + fumarate(2-) <-> (S)-malate in the intracellular. (S)-malate hydro-lyase (fumarate-forming) (EC 4.2.1.2), encoded by ABBFA_001458 or ABBFA_003053 or MetaCyc_GKC3_1463_MONOMER or MetaCyc_GKC3_3060_MONOMER. KEGG R01082.
- NAD(+) + (S)-malate <-> NADH(2-) + CO(2) + pyruvate in the intracellular. (S)-malate:NAD+ oxidoreductase (decarboxylating) (EC 1.1.1.38, 1.1.1.39, 1.1.1.40, 4.1.1.3), encoded by ABBFA_003379 or ABBFA_001103 or MetaCyc_GKC3_3388_MONOMER. KEGG R00214.
- H(+) + oxaloacetate + phosphate <-> CO(2) + H2O + phosphoenolpyruvate in the intracellular. phosphate:oxaloacetate carboxy-lyase (adding phosphate;phosphoenolpyruvate-forming) (EC 4.1.1.31), encoded by ABBFA_000031 or ABBFA_000807. KEGG R00345.
- CO(2) + pyruvate + NADPH <-> NADP(+) + (S)-malate in the intracellular. (S)-Malate:NADP+ oxidoreductase(oxaloacetate-decarboxylating) (EC 1.1.1.38, 1.1.1.39, 1.1.1.40, 4.1.1.3), encoded by ABBFA_001103 or MetaCyc_GKC3_1108_MONOMER. KEGG R00216.
- H(+) + FAD + (S)-malate <-> H(+) + FADH2 + oxaloacetate in the intracellular. (S)-Malate:(acceptor) oxidoreductase (EC 1.1.5.4, 1.1.99.16), encoded by ABBFA_002685. KEGG R01257.
- pyruvate + (S)-malate <-> (S)-lactate + oxaloacetate in the intracellular. (S)-Lactate:oxaloacetate oxidoreductase (EC 1.1.99.7), encoded by ABBFA_003443. KEGG R01447.
- 2 H(+) + pyruvate + 2 ferrocytochrome c <-> (S)-lactate + 2 ferricytochrome c in the intracellular. (S)-Lactate:ferricytochrome-c 2-oxidoreductase (EC 1.1.2.3), encoded by ABBFA_003443. KEGG R00196.
- H(+) + NADH(2-) + pyruvate <-> (S)-lactate + NAD(+) in the intracellular. (S)-Lactate:NAD+ oxidoreductase (EC 1.1.1.27), encoded by ABBFA_003443. KEGG R00703.
- H2O + (S)-lactaldehyde + NAD(+) <-> 2 H(+) + NADH(2-) + (S)-lactate in the intracellular. (S)-lactaldehyde:NAD+ oxidoreductase (EC 1.2.1.-, 1.2.1.21, 1.2.1.22), no gene assigned. KEGG R01446.
- H2O + acetaldehyde + NAD(+) <-> 2 H(+) + NADH(2-) + acetate in the intracellular. Acetaldehyde:NAD+ oxidoreductase (EC 1.17.1.4, 1.2.1.18, 1.2.1.19, 1.2.1.21, 1.2.1.22, 1.2.1.24, 1.2.1.28, 1.2.1.3, 1.2.1.31, 1.2.1.32, 1.2.1.36, 1.2.1.39, 1.2.1.41, 1.2.1.46, 1.2.1.47, 1.2.1.48, 1.2.1.5, 1.2.1.69, 1.2.1.8, 1.5.1.12), encoded by ABBFA_001365 or ABBFA_002162 or MetaCyc_GKC3_2167_MONOMER or MetaCyc_GKC3_2207_MONOMER. KEGG R00710.
- acetyl phosphate(2-) + ADP <-> acetate + ATP in the intracellular. ATP:acetate phosphotransferase (EC 2.7.2.1, 2.7.2.15), encoded by ABBFA_003051 or MetaCyc_GKC3_3058_MONOMER. KEGG R00315.
- H2O + acetyl-CoA(4-) <-> H(+) + CoA + acetate in the intracellular. Acetyl-CoA hydrolase (EC 3.1.2.1), encoded by ABBFA_000284. KEGG R00227.
- H(+) + acetate + ATP <-> diphosphate(3-) + acetyl AMP in the intracellular. ATP:acetate adenylyltransferase (EC 6.2.1.1), encoded by ABBFA_000172 or ABBFA_001319 or ABBFA_003414. KEGG R00316.
- H(+) + AMP + acetyl-CoA(4-) <-> CoA + acetyl AMP in the intracellular. acetyl adenylate:CoA acetyltransferase (EC 6.2.1.1), encoded by ABBFA_000172 or ABBFA_001319 or ABBFA_003414. KEGG R00236.
- acetyl phosphate(2-) + phosphate <-> diphosphate(3-) + acetate in the intracellular. diphosphate:acetate phosphotransferase (EC 2.7.2.12), encoded by ABBFA_003051. KEGG R00320.
- H2O + NADP(+) + acetaldehyde <-> 2 H(+) + acetate + NADPH in the intracellular. Acetaldehyde:NADP+ oxidoreductase (EC 1.2.1.3, 1.2.1.4, 1.2.1.5), encoded by ABBFA_001365 or ABBFA_002162 or MetaCyc_GKC3_1623_MONOMER or MetaCyc_GKC3_1670_MONOMER or MetaCyc_GKC3_2210_MONOMER or MetaCyc_GKC3_2447_MONOMER. KEGG R00711.
- CoA + acetate + ATP <-> acetyl-CoA(4-) + ADP + phosphate in the intracellular. Acetate:CoA ligase (ADP-forming) (EC 6.2.1.13), encoded by ABBFA_000172 or ABBFA_001319 or ABBFA_003414. KEGG R00229.
- H2O + acetyl-CoA(4-) + 3-methyl-2-oxobutanoate <-> H(+) + CoA + (2S)-2-isopropylmalate(2-) in the intracellular. acetyl-CoA:3-methyl-2-oxobutanoate C-acetyltransferase (thioester-hydrolysing, carboxymethyl-forming) (EC 2.3.3.13, 4.1.3.12), encoded by ABBFA_003061 or MetaCyc_GKC3_3068_MONOMER. KEGG R01213.
- CoA + acetyl phosphate(2-) <-> acetyl-CoA(4-) + phosphate in the intracellular. acetyl-CoA:phosphate acetyltransferase (EC 2.3.1.8), encoded by ABBFA_003052 or MetaCyc_GKC3_3059_MONOMER. KEGG R00230.
- H2O + acetyl-CoA(4-) + glyoxylate <-> H(+) + CoA + (S)-malate in the intracellular. acetyl-CoA:glyoxylate C-acetyltransferase (thioester-hydrolysing, carboxymethyl-forming) (EC 2.3.3.9, 4.1.3.2), encoded by ABBFA_001896 or MetaCyc_GKC3_1901_MONOMER. KEGG R00472.
- H(+) + oxaloacetate + NADPH <-> NADP(+) + (S)-malate in the intracellular. (S)-malate:NADP+ oxidoreductase (EC 1.1.1.299, 1.1.1.82), encoded by ABBFA_000492. KEGG R00343.
- H(+) + malonyl-CoA(5-) + ADP + phosphate <-> acetyl-CoA(4-) + ATP + bicarbonate in the intracellular. Acetyl-CoA:carbon-dioxide ligase (ADP-forming) (EC 6.4.1.2), encoded by ABBFA_000593 or ABBFA_001436 or ABBFA_001437 or ABBFA_002953 or ABBFA_002262. KEGG R00742.
- CoA + pyruvate <-> acetyl-CoA(4-) + formate in the intracellular. Acetyl-CoA:formate C-acetyltransferase (EC 1.97.1.4, 2.3.1.54), encoded by ABBFA_000154 or ABBFA_000155 or ABBFA_000531 or ABBFA_000765 or ABBFA_001793 or ABBFA_001794 or ABBFA_001795 or ABBFA_001796. KEGG R00212.
- H(+) + CO(2) + reduced ferredoxin + acetyl-CoA(4-) <-> CoA + oxidized ferredoxin + pyruvate in the intracellular. pyruvate:ferredoxin 2-oxidoreductase (CoA-acetylating) (EC 1.2.7.-, 1.2.7.1), encoded by ABBFA_000154 or ABBFA_000155 or ABBFA_000531 or ABBFA_000765 or ABBFA_001793 or ABBFA_001794 or ABBFA_001795 or ABBFA_001796. KEGG R01196.
- H2O + pyruvate + ATP <-> 2 H(+) + AMP + phosphoenolpyruvate + phosphate in the intracellular. ATP:pyruvate,water phosphotransferase (EC 2.7.9.2), encoded by ABBFA_001300 or MetaCyc_GKC3_1305_MONOMER. KEGG R00199.
- pyruvate + ATP <-> H(+) + ADP + phosphoenolpyruvate in the intracellular. ATP:pyruvate 2-O-phosphotransferase (EC 2.7.1.40), encoded by ABBFA_003037 or ABBFA_001300. KEGG R00200.
- CO(2) + ADP + phosphoenolpyruvate <-> ATP + oxaloacetate in the intracellular. ATP:oxaloacetate carboxy-lyase (transphosphorylating;phosphoenolpyruvate-forming) (EC 4.1.1.49), encoded by ABBFA_000031 or ABBFA_000807. KEGG R00341.
- pyruvate + ribonucleoside triphosphate <-> ribonucleoside diphosphate + phosphoenolpyruvate in the intracellular. NTP:pyruvate O2-phosphotransferase (EC 2.7.1.40), encoded by ABBFA_001300. KEGG R02320.
- H(+) + NADH(2-) + pyruvate <-> (R)-lactate + NAD(+) in the intracellular. (R)-Lactate:NAD+ oxidoreductase (EC 1.1.1.28), encoded by ABBFA_003442 or MetaCyc_GKC3_3451_MONOMER. KEGG R00704.
- H(+) + (R)-lactate + glutathione <-> (R)-S-lactoylglutathionate(1-) + H2O in the intracellular. (R)-S-Lactoylglutathione hydrolase (EC 3.1.2.6), encoded by ABBFA_001272 or MetaCyc_GKC3_1277_MONOMER. KEGG R01736.
- methylglyoxal + glutathione <-> (R)-S-lactoylglutathionate(1-) in the intracellular. (R)-S-Lactoylglutathione methylglyoxal-lyase (isomerizing) (EC 4.4.1.5), encoded by ABBFA_001029 or MetaCyc_GKC3_1035_MONOMER. KEGG R02530.
- H(+) + NADH(2-) + Enzyme N6-(lipoyl)lysine <-> dihydrolipoylprotein + NAD(+) in the intracellular. enzyme N6-(dihydrolipoyl)lysine:NAD+ oxidoreductase (EC 1.8.1.4), encoded by ABBFA_000531 or ABBFA_000765 or ABBFA_001793 or ABBFA_000763 or ABBFA_000764 or ABBFA_000154 or ABBFA_000155 or ABBFA_001794 or ABBFA_001795 or ABBFA_001796. KEGG R07618.
- H(+) + NADH(2-) + acetyl-CoA(4-) <-> CoA + acetaldehyde + NAD(+) in the intracellular. acetaldehyde:NAD+ oxidoreductase (CoA-acetylating) (EC 1.2.1.10), encoded by MetaCyc_GKC3_2167_MONOMER or MetaCyc_GKC3_2207_MONOMER. KEGG R00228.
- succinate(2-) + Ubiquinone <-> Ubiquinol + fumarate(2-) in the intracellular. Succinate:ubiquinone oxidoreductase (EC 1.3.5.1), encoded by ABBFA_000758 or ABBFA_000759 or ABBFA_000760 or ABBFA_000761. KEGG R02164.

Genes: ABBFA_001365, ABBFA_002162, MetaCyc_GKC3_2167_MONOMER, MetaCyc_GKC3_2207_MONOMER, ABBFA_000154, ABBFA_001795, ABBFA_001796, ABBFA_002654, ABBFA_003012, ABBFA_003013, ABBFA_000155, ABBFA_000531, ABBFA_000765, ABBFA_001793, ABBFA_001794, MetaCyc_GKC3_156_MONOMER, ABBFA_000763, ABBFA_000764, ABBFA_000807, ABBFA_000031, MetaCyc_GKC3_813_MONOMER, ABBFA_001458, ABBFA_003053, MetaCyc_GKC3_1463_MONOMER, MetaCyc_GKC3_3060_MONOMER, ABBFA_000492, MetaCyc_GKC3_494_MONOMER, ABBFA_000609, ABBFA_000619, ABBFA_001414, ABBFA_001764, ABBFA_002137, ABBFA_003061, MetaCyc_GKC3_3068_MONOMER, ABBFA_003052, MetaCyc_GKC3_3059_MONOMER, ABBFA_003051, MetaCyc_GKC3_3058_MONOMER, ABBFA_001300, MetaCyc_GKC3_1305_MONOMER, ABBFA_001029, MetaCyc_GKC3_1035_MONOMER, ABBFA_003442, MetaCyc_GKC3_3451_MONOMER, ABBFA_001272, MetaCyc_GKC3_1277_MONOMER, ABBFA_003379, ABBFA_001103, MetaCyc_GKC3_3388_MONOMER, MetaCyc_GKC3_1108_MONOMER, ABBFA_002685, ABBFA_001896, MetaCyc_GKC3_1901_MONOMER, ABBFA_003443, ABBFA_000172, ABBFA_001319, ABBFA_003414, ABBFA_000284, MetaCyc_GKC3_1623_MONOMER, MetaCyc_GKC3_1670_MONOMER, MetaCyc_GKC3_2210_MONOMER, MetaCyc_GKC3_2447_MONOMER, ABBFA_000593, ABBFA_001436, ABBFA_001437, ABBFA_002953, ABBFA_002262, ABBFA_003037, ABBFA_000758, ABBFA_000759, ABBFA_000760, ABBFA_000761